# Pentose phosphate pathway - Psychrobacter sp. PRwf-1
KEGG pathway prw00030
Organism: Psychrobacter sp. PRwf-1 (Prokaryotes > Bacteria > other Gammaproteobacteria > Psychrobacter)
Derived from the reference map by orthology, which does not show that the pathway is active here.
Class: Metabolism > Carbohydrate metabolism

[Pentose phosphate pathway, non-oxidative phase, fructose-6P => ribose-5P (module M00007, complete in this genome)]
1. D-Fructose 6-phosphate + D-Glyceraldehyde 3-phosphate <=> D-Erythrose 4-phosphate + D-Xylulose 5-phosphate (R01067, EC 2.2.1.1). Catalysed by transketolase: PsycPRwf_1538.
2. D-Erythrose 4-phosphate + D-Fructose 6-phosphate <=> Sedoheptulose 7-phosphate + D-Glyceraldehyde 3-phosphate. Sedoheptulose 7-phosphate + D-Glyceraldehyde 3-phosphate <=> D-Erythrose 4-phosphate + D-Fructose 6-phosphate (R08575, EC 2.2.1.2). Catalysed by transaldolase: PsycPRwf_1251.
3. Sedoheptulose 7-phosphate + D-Glyceraldehyde 3-phosphate <=> D-Ribose 5-phosphate + D-Xylulose 5-phosphate (R01641, EC 2.2.1.1). Catalysed by transketolase: PsycPRwf_1538.
4. D-Xylulose 5-phosphate <=> D-Ribulose 5-phosphate. D-Ribulose 5-phosphate <=> D-Xylulose 5-phosphate (R01529, EC 5.1.3.1). Catalysed by ribulose-phosphate 3-epimerase: PsycPRwf_0584.
5. D-Ribulose 5-phosphate <=> D-Ribose 5-phosphate. D-Ribose 5-phosphate <=> D-Ribulose 5-phosphate (R01056, EC 5.3.1.6). Catalysed by ribose 5-phosphate isomerase A: PsycPRwf_0779.

[Pentose phosphate pathway (Pentose phosphate cycle) (module M00004, partly present)]
1. beta-D-Glucose 6-phosphate => D-Glucono-1,5-lactone 6-phosphate. Reaction R02736 or R10907. No gene is listed for this step.
2. D-Glucono-1,5-lactone 6-phosphate => 6-Phospho-D-gluconate. Reaction R02035. No gene is listed for this step.
3. 6-Phospho-D-gluconate => D-Ribulose 5-phosphate. Reaction R01528 or R10221. No gene is listed for this step.
4. D-Ribulose 5-phosphate <=> D-Xylulose 5-phosphate. Reaction R01529 (PsycPRwf_0584), as in step 4 of module M00007.
5. From the product of step 3: D-Ribulose 5-phosphate <=> D-Ribose 5-phosphate. Reaction R01056 (PsycPRwf_0779), as in step 5 of module M00007.
6. D-Ribose 5-phosphate + D-Xylulose 5-phosphate <=> Sedoheptulose 7-phosphate + D-Glyceraldehyde 3-phosphate. Reaction R01641 (PsycPRwf_1538), as in step 3 of module M00007.
7. Sedoheptulose 7-phosphate + D-Glyceraldehyde 3-phosphate <=> D-Erythrose 4-phosphate + D-Fructose 6-phosphate. Reaction R08575 (PsycPRwf_1251), as in step 2 of module M00007.
8. D-Erythrose 4-phosphate + D-Xylulose 5-phosphate <=> D-Fructose 6-phosphate + D-Glyceraldehyde 3-phosphate. Reaction R01067 (PsycPRwf_1538), as in step 1 of module M00007.
9. D-Fructose 6-phosphate <=> alpha-D-Glucose 6-phosphate. alpha-D-Glucose 6-phosphate <=> D-Fructose 6-phosphate (R13199, EC 5.3.1.9). Catalysed by glucose-6-phosphate isomerase: PsycPRwf_0272.
10. alpha-D-Glucose 6-phosphate <=> beta-D-Glucose 6-phosphate (R02739, EC 5.3.1.9). Catalysed by glucose-6-phosphate isomerase: PsycPRwf_0272.

[Further reactions]
- D-Fructose 1,6-bisphosphate <=> D-Glyceraldehyde 3-phosphate. D-Fructose 1,6-bisphosphate <=> Glycerone phosphate + D-Glyceraldehyde 3-phosphate (R01068, EC 4.1.2.13). Catalysed by fructose-bisphosphate aldolase, class I: PsycPRwf_2273.
- D-Ribose 5-phosphate <=> 5-Phospho-alpha-D-ribose 1-diphosphate. ATP + D-Ribose 5-phosphate <=> AMP + 5-Phospho-alpha-D-ribose 1-diphosphate (R01049, EC 2.7.6.1). Catalysed by ribose-phosphate pyrophosphokinase: PsycPRwf_2105.
- D-Fructose 1,6-bisphosphate => D-Fructose 6-phosphate. D-Fructose 1,6-bisphosphate + H2O <=> D-Fructose 6-phosphate + Orthophosphate (R00762, EC 3.1.3.11). Catalysed by fructose-1,6-bisphosphatase I: PsycPRwf_1857.
- alpha-D-Glucose 6-phosphate <=> beta-D-Fructose 6-phosphate (R02740, EC 5.3.1.9). Catalysed by glucose-6-phosphate isomerase: PsycPRwf_0272.
- alpha-D-Ribose 1-phosphate <=> D-Ribose 5-phosphate (R01057, EC 5.4.2.2). Catalysed by phosphomannomutase / phosphoglucomutase: PsycPRwf_1827.
- D-Glucose => D-Glucono-1,5-lactone. D-Glucose + Ubiquinone <=> D-Glucono-1,5-lactone + Ubiquinol (R06620, EC 1.1.5.2). Catalysed by quinoprotein glucose dehydrogenase: PsycPRwf_1775.

[Modules complete in this genome]
- PRPP biosynthesis, ribose-5P => PRPP (M00005)
- Pentose phosphate pathway, non-oxidative phase, fructose-6P => ribose-5P (M00007)
